A KEGG organism pathway
Organism: Pseudorhodoplanes sinuspersici (Prokaryotes > Bacteria > Alphaproteobacteria > Pseudorhodoplanes) (part 5 of 9)
Projected from a reference pathway through KEGG orthologs, so not all of it need apply to this organism.

Reaction sequence 68 (genes listed for only part of it):
3. 4-Hydroxy-3-polyprenylbenzoate <=> 2-Polyprenylphenol. 2-Polyprenylphenol + CO2 <=> 4-Hydroxy-3-polyprenylbenzoate (R04985, EC 4.1.1.98). Catalysed by flavin prenyltransferase: CAK95_15040.
4. 2-Polyprenylphenol <=> 2-Polyprenyl-6-hydroxyphenol. Reaction R08768. No gene is listed for this step.
5. 2-Polyprenyl-6-hydroxyphenol <=> 2-Polyprenyl-6-methoxyphenol. 2-Polyprenyl-6-hydroxyphenol + S-Adenosyl-L-methionine <=> 2-Polyprenyl-6-methoxyphenol + S-Adenosyl-L-homocysteine (R08769, EC 2.1.1.222). Catalysed by 2-polyprenyl-6-hydroxyphenyl methylase / 3-demethylubiquinone-9 3-methyltransferase: CAK95_10385.
6. 2-Polyprenyl-6-methoxyphenol <=> 2-Methoxy-6-all-trans-polyprenyl-1,4-benzoquinol. 2-Polyprenyl-6-methoxyphenol + Oxygen <=> 2-Methoxy-6-all-trans-polyprenyl-1,4-benzoquinol + H2O (R12658, EC 1.14.13.-). Catalysed by 2-octaprenyl-6-methoxyphenol hydroxylase: CAK95_08535, CAK95_23525.
7. 2-Methoxy-6-all-trans-polyprenyl-1,4-benzoquinol <=> 5-Methoxy-2-methyl-3-(all-trans-polyprenyl)benzene-1,4-diol. S-Adenosyl-L-methionine + 2-Methoxy-6-all-trans-polyprenyl-1,4-benzoquinol <=> S-Adenosyl-L-homocysteine + 5-Methoxy-2-methyl-3-(all-trans-polyprenyl)benzene-1,4-diol (R09737, EC 2.1.1.201). Catalysed by demethylmenaquinone methyltransferase / 2-methoxy-6-polyprenyl-1,4-benzoquinol methylase: CAK95_11035.
8. 5-Methoxy-2-methyl-3-(all-trans-polyprenyl)benzene-1,4-diol <=> 3-Demethylubiquinol. Reaction R12067. No gene is listed for this step.
9. 3-Demethylubiquinol <=> Ubiquinol. S-Adenosyl-L-methionine + 3-Demethylubiquinol <=> S-Adenosyl-L-homocysteine + Ubiquinol (R12657, EC 2.1.1.64). Catalysed by 2-polyprenyl-6-hydroxyphenyl methylase / 3-demethylubiquinone-9 3-methyltransferase: CAK95_10385.

Reaction sequence 69 (genes listed for only part of it):
1. Phenylacetic acid <=> Phenylacetyl-CoA. ATP + Phenylacetic acid + CoA <=> AMP + Diphosphate + Phenylacetyl-CoA (R02539, EC 6.2.1.30). Catalysed by phenylacetate-CoA ligase: CAK95_17380.
2. Phenylacetyl-CoA <=> 2-(1,2-Epoxy-1,2-dihydrophenyl)acetyl-CoA. Phenylacetyl-CoA + Oxygen + NADPH + H+ <=> 2-(1,2-Epoxy-1,2-dihydrophenyl)acetyl-CoA + H2O + NADP+ (R09838, EC 1.14.13.149). Catalysed by ring-1,2-phenylacetyl-CoA epoxidase subunit PaaC: CAK95_17360; ring-1,2-phenylacetyl-CoA epoxidase subunit PaaD: CAK95_17365; ring-1,2-phenylacetyl-CoA epoxidase subunit PaaE: CAK95_17370.
3. 2-(1,2-Epoxy-1,2-dihydrophenyl)acetyl-CoA <=> 2-Oxepin-2(3H)-ylideneacetyl-CoA (R09837, EC 5.3.3.18). Catalysed by 2-(1,2-epoxy-1,2-dihydrophenyl)acetyl-CoA isomerase: CAK95_11440, CAK95_17390.
4. 2-Oxepin-2(3H)-ylideneacetyl-CoA <=> 3-Oxo-5,6-dehydrosuberyl-CoA semialdehyde. Reaction R09836. No gene is listed for this step.
5. 3-Oxo-5,6-dehydrosuberyl-CoA semialdehyde <=> 3-Oxo-5,6-dehydrosuberyl-CoA. Reaction R09820. No gene is listed for this step.
6. 3-Oxo-5,6-dehydrosuberyl-CoA <=> 5-Carboxy-2-pentenoyl-CoA. 3-Oxo-5,6-dehydrosuberyl-CoA + CoA <=> 5-Carboxy-2-pentenoyl-CoA + Acetyl-CoA (R09839, EC 2.3.1.223). Catalysed by 2-(1,2-epoxy-1,2-dihydrophenyl)acetyl-CoA isomerase: CAK95_11440, CAK95_17390.
7. 5-Carboxy-2-pentenoyl-CoA <=> (3S)-3-Hydroxyadipyl-CoA. 5-Carboxy-2-pentenoyl-CoA + H2O <=> (3S)-3-Hydroxyadipyl-CoA (R06942, EC 4.2.1.17). Catalysed by enoyl-CoA hydratase: CAK95_09045; 3-hydroxyacyl-CoA dehydrogenase / enoyl-CoA hydratase / 3-hydroxybutyryl-CoA epimerase: CAK95_05575, CAK95_11485.
8. (3S)-3-Hydroxyadipyl-CoA <=> 3-Oxoadipyl-CoA. (3S)-3-Hydroxyadipyl-CoA + NAD+ <=> 3-Oxoadipyl-CoA + NADH + H+ (R06941, EC 1.1.1.157, 1.1.1.35). Catalysed by 3-hydroxybutyryl-CoA dehydrogenase: CAK95_11930, CAK95_17035, CAK95_27040; 3-hydroxyacyl-CoA dehydrogenase / enoyl-CoA hydratase / 3-hydroxybutyryl-CoA epimerase: CAK95_05575, CAK95_11485.
9. 3-Oxoadipyl-CoA <=> Succinyl-CoA. Reaction R00829. No gene is listed for this step.

Reaction sequence 70 (genes listed for only part of it):
1. Sulfur-carrier protein <=> Adenylyl-[sulfur-carrier protein]. Reaction R07459. No gene is listed for this step.
2. Adenylyl-[sulfur-carrier protein] <=> Thiocarboxy-[sulfur-carrier protein]. Reaction R07461. No gene is listed for this step.
3. New starting compound: Glycine <=> Iminoglycine. Glycine + Oxygen <=> Iminoglycine + Hydrogen peroxide (R07463, EC 1.4.3.19). Catalysed by glycine oxidase: CAK95_01900.
4. 1-Deoxy-D-xylulose 5-phosphate + Iminoglycine + Thiocarboxy-[sulfur-carrier protein] <=> 2-[(2R,5Z)-2-Carboxy-4-methylthiazol-5(2H)-ylidene]ethyl phosphate. 1-Deoxy-D-xylulose 5-phosphate + Iminoglycine + Thiocarboxy-[sulfur-carrier protein] <=> 2-[(2R,5Z)-2-Carboxy-4-methylthiazol-5(2H)-ylidene]ethyl phosphate + Sulfur-carrier protein + 2 H2O (R10247, EC 2.8.1.10). Catalysed by thiazole synthase: CAK95_01910.
5. 2-[(2R,5Z)-2-Carboxy-4-methylthiazol-5(2H)-ylidene]ethyl phosphate <=> 2-(2-Carboxy-4-methylthiazol-5-yl)ethyl phosphate. Reaction R09977. No gene is listed for this step.
6. New starting compound: Aminoimidazole ribotide <=> 4-Amino-2-methyl-5-(phosphooxymethyl)pyrimidine. Aminoimidazole ribotide + S-Adenosyl-L-methionine <=> 4-Amino-2-methyl-5-(phosphooxymethyl)pyrimidine + 5'-Deoxyadenosine + L-Methionine + Formate + CO (R03472, EC 4.1.99.17). Catalysed by phosphomethylpyrimidine synthase: CAK95_01920.
7. 4-Amino-2-methyl-5-(phosphooxymethyl)pyrimidine <=> 4-Amino-5-hydroxymethyl-2-methylpyrimidine diphosphate. ATP + 4-Amino-2-methyl-5-(phosphooxymethyl)pyrimidine <=> ADP + 4-Amino-5-hydroxymethyl-2-methylpyrimidine diphosphate (R04509, EC 2.7.4.7). Catalysed by hydroxymethylpyrimidine/phosphomethylpyrimidine kinase: CAK95_17830.
8. 4-Amino-5-hydroxymethyl-2-methylpyrimidine diphosphate + 2-(2-Carboxy-4-methylthiazol-5-yl)ethyl phosphate <=> Thiamin monophosphate. 4-Amino-5-hydroxymethyl-2-methylpyrimidine diphosphate + 2-(2-Carboxy-4-methylthiazol-5-yl)ethyl phosphate <=> Thiamin monophosphate + Diphosphate + CO2 (R10712, EC 2.5.1.3). Catalysed by thiamine-phosphate pyrophosphorylase: CAK95_01915, CAK95_04165.
9. Thiamin monophosphate <=> Thiamin diphosphate. ATP + Thiamin monophosphate <=> ADP + Thiamin diphosphate (R00617, EC 2.7.4.16). Catalysed by thiamine-monophosphate kinase: CAK95_22430.

Reaction sequence 71 (genes listed for only part of it):
1. GTP <=> Formamidopyrimidine nucleoside triphosphate. Reaction R00428 (CAK95_20800), as in step 1 of reaction sequence 3.
2. Formamidopyrimidine nucleoside triphosphate <=> 2,5-Diaminopyrimidine nucleoside triphosphate. Reaction R05046 (CAK95_20800), as in step 2 of reaction sequence 3.
3. 2,5-Diaminopyrimidine nucleoside triphosphate <=> 2,5-Diamino-6-(5'-triphosphoryl-3',4'-trihydroxy-2'-oxopentyl)-amino-4-oxopyrimidine. Reaction R05048 (CAK95_20800), as in step 3 of reaction sequence 3.
4. 2,5-Diamino-6-(5'-triphosphoryl-3',4'-trihydroxy-2'-oxopentyl)-amino-4-oxopyrimidine <=> 7,8-Dihydroneopterin 3'-triphosphate. Reaction R04639 (CAK95_20800), as in step 4 of reaction sequence 3.
5. 7,8-Dihydroneopterin 3'-triphosphate <=> 6-Carboxy-5,6,7,8-tetrahydropterin. Reaction R09959. No gene is listed for this step.
6. 6-Carboxy-5,6,7,8-tetrahydropterin <=> 7-Carboxy-7-carbaguanine. Reaction R10002. No gene is listed for this step.
7. 7-Carboxy-7-carbaguanine <=> 7-Cyano-7-carbaguanine. 2 ATP + Ammonia + 7-Carboxy-7-carbaguanine <=> 2 AMP + 2 Diphosphate + 7-Cyano-7-carbaguanine (R09978, EC 6.3.4.20). Catalysed by 7-cyano-7-deazaguanine synthase: CAK95_21740.
8. 7-Cyano-7-carbaguanine <=> 7-Aminomethyl-7-carbaguanine. 7-Aminomethyl-7-carbaguanine + 2 NADP+ <=> 7-Cyano-7-carbaguanine + 2 NADPH + 2 H+ (R07605, EC 1.7.1.13). Catalysed by 7-cyano-7-deazaguanine reductase: CAK95_23115.

Reaction sequence 72:
1. L-Tyrosine <=> 3-(4-Hydroxyphenyl)pyruvate. L-Tyrosine + 2-Oxoglutarate <=> 3-(4-Hydroxyphenyl)pyruvate + L-Glutamate (R00734, EC 2.6.1.1, 2.6.1.9). Catalysed by aspartate aminotransferase: CAK95_16380; histidinol-phosphate aminotransferase: CAK95_12130.
2. 3-(4-Hydroxyphenyl)pyruvate <=> Homogentisate. 3-(4-Hydroxyphenyl)pyruvate + Oxygen <=> Homogentisate + CO2 (R02521, EC 1.13.11.27). Catalysed by 4-hydroxyphenylpyruvate dioxygenase: CAK95_17430.
3. Homogentisate <=> 4-Maleylacetoacetate. Homogentisate + Oxygen <=> 4-Maleylacetoacetate (R02519, EC 1.13.11.5). Catalysed by homogentisate 1,2-dioxygenase: CAK95_19980.
4. 4-Maleylacetoacetate <=> 4-Fumarylacetoacetate (R03181, EC 5.2.1.2). Catalysed by maleylacetoacetate isomerase: CAK95_10125, CAK95_19955.
5. 4-Fumarylacetoacetate <=> Acetoacetate + Fumarate. Acetoacetate + Fumarate <=> 4-Fumarylacetoacetate + H2O (R01364, EC 3.7.1.2). Catalysed by fumarylacetoacetate (FAA) hydrolase: CAK95_19985.

Reaction sequence 73 (genes listed for only part of it):
1. D-Erythrose 4-phosphate <=> 4-Phospho-D-erythronate. Reaction R01825. No gene is listed for this step.
2. 4-Phospho-D-erythronate <=> 2-Oxo-3-hydroxy-4-phosphobutanoate. Reaction R04210. No gene is listed for this step.
3. 2-Oxo-3-hydroxy-4-phosphobutanoate <=> O-Phospho-4-hydroxy-L-threonine. O-Phospho-4-hydroxy-L-threonine + 2-Oxoglutarate <=> 2-Oxo-3-hydroxy-4-phosphobutanoate + L-Glutamate (R05085, EC 2.6.1.52). Catalysed by phosphoserine aminotransferase: CAK95_28100.
4. O-Phospho-4-hydroxy-L-threonine <=> 2-Amino-3-oxo-4-phosphonooxybutyrate. O-Phospho-4-hydroxy-L-threonine + NAD+ <=> 2-Amino-3-oxo-4-phosphonooxybutyrate + NADH + H+ (R05681, EC 1.1.1.262). Catalysed by 4-hydroxythreonine-4-phosphate dehydrogenase: CAK95_25820.
5. 2-Amino-3-oxo-4-phosphonooxybutyrate <=> 3-Amino-2-oxopropyl phosphate. 2-Amino-3-oxo-4-phosphonooxybutyrate <=> 3-Amino-2-oxopropyl phosphate + CO2 (R07406, EC 1.1.1.262). Catalysed by 4-hydroxythreonine-4-phosphate dehydrogenase: CAK95_25820.
6. 3-Amino-2-oxopropyl phosphate <=> Pyridoxine phosphate. 3-Amino-2-oxopropyl phosphate + 1-Deoxy-D-xylulose 5-phosphate <=> Pyridoxine phosphate + Orthophosphate + 2 H2O (R05838, EC 2.6.99.2). Catalysed by pyridoxine 5-phosphate synthase: CAK95_22305.
7. Pyridoxine phosphate <=> Pyridoxal phosphate. Pyridoxine phosphate + Oxygen <=> Hydrogen peroxide + Pyridoxal phosphate (R00278, EC 1.4.3.5). Catalysed by pyridoxamine 5'-phosphate oxidase: CAK95_15840.

Reaction sequence 74 (genes listed for only part of it):
1. trans-Cinnamate <=> cis-3-(3-Carboxyethenyl)-3,5-cyclohexadiene-1,2-diol. trans-Cinnamate + Oxygen + NADH + H+ <=> cis-3-(3-Carboxyethenyl)-3,5-cyclohexadiene-1,2-diol + NAD+ (R06783, EC 1.14.12.19). Catalysed by 3-phenylpropionate/trans-cinnamate dioxygenase ferredoxin reductase component: CAK95_00945; 3-phenylpropionate/trans-cinnamate dioxygenase ferredoxin component: CAK95_00370.
2. cis-3-(3-Carboxyethenyl)-3,5-cyclohexadiene-1,2-diol <=> trans-2,3-Dihydroxycinnamate. Reaction R06785. No gene is listed for this step.
3. From the substrate of step 1: trans-Cinnamate <=> trans-3-Hydroxycinnamate. Reaction R06781. No gene is listed for this step.
4. trans-3-Hydroxycinnamate <=> trans-2,3-Dihydroxycinnamate. trans-3-Hydroxycinnamate + Oxygen + NADH + H+ <=> trans-2,3-Dihydroxycinnamate + H2O + NAD+ (R06787, EC 1.14.13.127). Catalysed by 3-(3-hydroxy-phenyl)propionate hydroxylase: CAK95_00690, CAK95_01450, CAK95_10620, CAK95_11340, CAK95_19995.
5. trans-2,3-Dihydroxycinnamate <=> 2-Hydroxy-6-ketononatrienedioate. trans-2,3-Dihydroxycinnamate + Oxygen <=> 2-Hydroxy-6-ketononatrienedioate (R06788, EC 1.13.11.16). Catalysed by 2,3-dihydroxyphenylpropionate 1,2-dioxygenase: CAK95_01470.
6. 2-Hydroxy-6-ketononatrienedioate <=> 2-Hydroxy-2,4-pentadienoate. 2-Hydroxy-6-ketononatrienedioate + H2O <=> 2-Hydroxy-2,4-pentadienoate + Fumarate (R06789, EC 3.7.1.14). Catalysed by 2-hydroxy-6-oxonona-2,4-dienedioate hydrolase: CAK95_01475.
7. 2-Hydroxy-2,4-pentadienoate <=> 4-Hydroxy-2-oxopentanoate. 2-Hydroxy-2,4-pentadienoate + H2O <=> 4-Hydroxy-2-oxopentanoate (R02601, EC 4.2.1.80). Catalysed by 2-keto-4-pentenoate hydratase: CAK95_01480.
8. 4-Hydroxy-2-oxopentanoate <=> Acetaldehyde. Reaction R00750. No gene is listed for this step.
9. Acetaldehyde <=> Acetyl-CoA. Reaction R00228. No gene is listed for this step.

Reaction sequence 75 (genes listed for only part of it):
1. Uracil <=> 5,6-Dihydrouracil. Reaction R00978 or R00977. No gene is listed for this step.
2. 5,6-Dihydrouracil <=> 3-Ureidopropionate. 5,6-Dihydrouracil + H2O <=> 3-Ureidopropionate (R02269, EC 3.5.2.2). Catalysed by dihydropyrimidinase: CAK95_18570.
3. 3-Ureidopropionate <=> beta-Alanine. 3-Ureidopropionate + H2O <=> beta-Alanine + CO2 + Ammonia (R00905, EC 3.5.1.6). Catalysed by beta-ureidopropionase / N-carbamoyl-L-amino-acid hydrolase: CAK95_01185, CAK95_15030, CAK95_26690.
4. New starting compound: Thymine <=> (R)-5,6-Dihydrothymine. Reaction R01415 or R11026. No gene is listed for this step.
5. (R)-5,6-Dihydrothymine <=> (R)-3-Ureidoisobutyrate. (R)-5,6-Dihydrothymine + H2O <=> (R)-3-Ureidoisobutyrate (R03055, EC 3.5.2.2). Catalysed by dihydropyrimidinase: CAK95_18570.
6. (R)-3-Ureidoisobutyrate <=> (R)-3-Amino-2-methylpropanoate. (R)-3-Ureidoisobutyrate + H2O <=> (R)-3-Amino-2-methylpropanoate + CO2 + Ammonia (R04666, EC 3.5.1.6). Catalysed by beta-ureidopropionase / N-carbamoyl-L-amino-acid hydrolase: CAK95_01185, CAK95_15030, CAK95_26690.

Reaction sequence 76 (genes listed for only part of it):
1. L-Histidine <=> Urocanate. L-Histidine <=> Urocanate + Ammonia (R01168, EC 4.3.1.3). Catalysed by histidine ammonia-lyase: CAK95_06085.
2. Urocanate <=> 4-Imidazolone-5-propanoate. 4-Imidazolone-5-propanoate <=> Urocanate + H2O (R02914, EC 4.2.1.49). Catalysed by urocanate hydratase: CAK95_01175, CAK95_06090.
3. 4-Imidazolone-5-propanoate <=> N-Formimino-L-glutamate. 4-Imidazolone-5-propanoate + H2O <=> N-Formimino-L-glutamate (R02288, EC 3.5.2.7). Catalysed by imidazolonepropionase: CAK95_06080.
4. N-Formimino-L-glutamate <=> N-Formyl-L-glutamate. N-Formimino-L-glutamate + H2O <=> N-Formyl-L-glutamate + Ammonia (R02286, EC 3.5.3.13). Catalysed by formimidoylglutamate deiminase: CAK95_06075.
5. N-Formyl-L-glutamate <=> L-Glutamate. Reaction R00525. No gene is listed for this step.

Reaction sequence 77 (genes listed for only part of it):
1. L-Valine <=> 3-Methyl-2-oxobutanoic acid. Reaction R01214 (CAK95_01650), as in step 5 of reaction sequence 4.
2. 3-Methyl-2-oxobutanoic acid <=> 2-Dehydropantoate. 5,10-Methylenetetrahydrofolate + 3-Methyl-2-oxobutanoic acid + H2O <=> Tetrahydrofolate + 2-Dehydropantoate (R01226, EC 2.1.2.11). Catalysed by 3-methyl-2-oxobutanoate hydroxymethyltransferase: CAK95_26010.
3. 2-Dehydropantoate <=> (R)-Pantoate. (R)-Pantoate + NADP+ <=> 2-Dehydropantoate + NADPH + H+ (R02472, EC 1.1.1.169). Catalysed by 2-dehydropantoate 2-reductase: CAK95_01875, CAK95_06370.
4. New starting compound: L-Aspartate <=> beta-Alanine. Reaction R00489. No gene is listed for this step.
5. (R)-Pantoate + beta-Alanine <=> Pantothenate. ATP + (R)-Pantoate + beta-Alanine <=> AMP + Diphosphate + Pantothenate (R02473, EC 6.3.2.1). Catalysed by pantoate--beta-alanine ligase: CAK95_21885.

Reaction sequence 78 (genes listed for only part of it):
1. Xanthine <=> Urate. Reaction R02103 (CAK95_26180, CAK95_26175, CAK95_10050, CAK95_10005, CAK95_10010, CAK95_26170), as in step 7 of reaction sequence 19.
2. Urate <=> 5-Hydroxyisourate. Urate + Oxygen + H2O <=> 5-Hydroxyisourate + Hydrogen peroxide (R02106, EC 1.7.3.3). Catalysed by urate oxidase: CAK95_13210.
3. 5-Hydroxyisourate <=> 5-Hydroxy-2-oxo-4-ureido-2,5-dihydro-1H-imidazole-5-carboxylate. Reaction R06601. No gene is listed for this step.
4. 5-Hydroxy-2-oxo-4-ureido-2,5-dihydro-1H-imidazole-5-carboxylate <=> (S)-Allantoin. 5-Hydroxy-2-oxo-4-ureido-2,5-dihydro-1H-imidazole-5-carboxylate <=> (S)-Allantoin + CO2 (R06604, EC 4.1.1.97). Catalysed by 2-oxo-4-hydroxy-4-carboxy-5-ureidoimidazoline decarboxylase: CAK95_18600.
5. (S)-Allantoin <=> Allantoate. (S)-Allantoin + H2O <=> Allantoate (R02425, EC 3.5.2.5). Catalysed by allantoinase: CAK95_01190; allantoinase: CAK95_28730.
6. Allantoate <=> Urea. Reaction R02422. No gene is listed for this step.

Reaction sequence 79 (genes listed for only part of it):
1. D-Gluconic acid <=> 2-Dehydro-3-deoxy-D-gluconate. Reaction R01538. No gene is listed for this step.
2. 2-Dehydro-3-deoxy-D-gluconate <=> 2-Dehydro-3-deoxy-6-phospho-D-gluconate. ATP + 2-Dehydro-3-deoxy-D-gluconate <=> ADP + 2-Dehydro-3-deoxy-6-phospho-D-gluconate (R01541, EC 2.7.1.45). Catalysed by 2-dehydro-3-deoxygluconokinase: CAK95_12855.
3. 2-Dehydro-3-deoxy-6-phospho-D-gluconate <=> D-Glyceraldehyde 3-phosphate + Pyruvate (R05605, EC 4.1.2.14). Catalysed by 2-dehydro-3-deoxyphosphogluconate aldolase / (4S)-4-hydroxy-2-oxoglutarate aldolase: CAK95_12840.
4. D-Glyceraldehyde 3-phosphate <=> 3-Phospho-D-glyceroyl phosphate. Reaction R01061 (CAK95_04135), as in step 6 of reaction sequence 7.
5. 3-Phospho-D-glyceroyl phosphate <=> 3-Phospho-D-glycerate. Reaction R01512 (CAK95_04140), as in step 7 of reaction sequence 7.

Reaction sequence 80 (genes listed for only part of it):
1. Acetyl-CoA <=> Acetoacetyl-CoA. Reaction R00238 (CAK95_05580, CAK95_06180, CAK95_10325, CAK95_11490, CAK95_26160), as in step 28 of reaction sequence 53.
2. Acetoacetyl-CoA + Acetyl-CoA <=> (S)-3-Hydroxy-3-methylglutaryl-CoA. Reaction R01978. No gene is listed for this step.
3. (S)-3-Hydroxy-3-methylglutaryl-CoA <=> Acetoacetate + Acetyl-CoA. Reaction R01360 (CAK95_17090), as in step 8 of reaction sequence 67.
4. Acetoacetate <=> (R)-3-Hydroxybutanoate. (R)-3-Hydroxybutanoate + NAD+ <=> Acetoacetate + NADH + H+ (R01361, EC 1.1.1.30). Catalysed by 3-hydroxybutyrate dehydrogenase: CAK95_01325, CAK95_07890, CAK95_21715, CAK95_28385.
5. From the product of step 3: Acetoacetate <=> Acetone. Acetoacetate <=> Acetone + CO2 (R01366, EC 4.1.1.4). Catalysed by acetoacetate decarboxylase: CAK95_21710.

Reaction sequence 81:
1. L-Ornithine <=> L-Glutamate 5-semialdehyde. L-Ornithine + 2-Oxoglutarate <=> L-Glutamate 5-semialdehyde + L-Glutamate (R00667, EC 2.6.1.13). Catalysed by ornithine--oxo-acid transaminase: CAK95_04520, CAK95_21455.
2. L-Glutamate 5-semialdehyde <=> (S)-1-Pyrroline-5-carboxylate. L-Glutamate 5-semialdehyde <=> (S)-1-Pyrroline-5-carboxylate + H2O (R03314). Non-enzymatic.
3. (S)-1-Pyrroline-5-carboxylate <=> L-Proline. L-Proline + NAD+ <=> (S)-1-Pyrroline-5-carboxylate + NADH + H+ (R01248, EC 1.5.1.2). Catalysed by pyrroline-5-carboxylate reductase: CAK95_13515. Alternatively: Reaction R01251 (CAK95_13515), as in step 4 of reaction sequence 37.
4. L-Proline <=> (S)-1-Pyrroline-5-carboxylate. Reaction R01253 (CAK95_04680), as in step 1 of reaction sequence 50.

Reaction sequence 82 (genes listed for only part of it):
1. L-Methionine <=> S-Adenosyl-L-methionine. Orthophosphate + Diphosphate + S-Adenosyl-L-methionine <=> ATP + L-Methionine + H2O (R00177, EC 2.5.1.6). Catalysed by S-adenosylmethionine synthetase: CAK95_09175.
2. S-Adenosyl-L-methionine <=> S-Adenosyl-L-homocysteine. Reaction R04858. No gene is listed for this step.
3. S-Adenosyl-L-homocysteine <=> L-Homocysteine. S-Adenosyl-L-homocysteine + H2O <=> Adenosine + L-Homocysteine (R00192, EC 3.13.2.1). Catalysed by adenosylhomocysteinase: CAK95_06870.
4. L-Serine + L-Homocysteine <=> L-Cystathionine. Reaction R01290 (CAK95_24890), as in step 1 of reaction sequence 45.

Reaction sequence 83 (genes listed for only part of it):
1. D-Ribulose 5-phosphate <=> D-Arabinose 5-phosphate. D-Arabinose 5-phosphate <=> D-Ribulose 5-phosphate (R01530, EC 5.3.1.13). Catalysed by arabinose-5-phosphate isomerase: CAK95_17635.
2. D-Arabinose 5-phosphate <=> 3-Deoxy-D-manno-octulosonate 8-phosphate. 3-Deoxy-D-manno-octulosonate 8-phosphate + Orthophosphate <=> Phosphoenolpyruvate + D-Arabinose 5-phosphate + H2O (R03254, EC 2.5.1.55). Catalysed by 2-dehydro-3-deoxyphosphooctonate aldolase (KDO 8-P synthase): CAK95_23105.
3. 3-Deoxy-D-manno-octulosonate 8-phosphate <=> 3-Deoxy-D-manno-octulosonate. Reaction R03350. No gene is listed for this step.
4. 3-Deoxy-D-manno-octulosonate <=> CMP-3-deoxy-D-manno-octulosonate. CTP + 3-Deoxy-D-manno-octulosonate <=> Diphosphate + CMP-3-deoxy-D-manno-octulosonate (R03351, EC 2.7.7.38). Catalysed by 3-deoxy-manno-octulosonate cytidylyltransferase (CMP-KDO synthetase): CAK95_06720.

Reaction sequence 84 (genes listed for only part of it):
1. 3,4-Dihydroxyphenylacetate <=> 2-Hydroxy-5-carboxymethylmuconate semialdehyde. 3,4-Dihydroxyphenylacetate + Oxygen <=> 2-Hydroxy-5-carboxymethylmuconate semialdehyde (R03303, EC 1.13.11.15). Catalysed by 3,4-dihydroxyphenylacetate 2,3-dioxygenase: CAK95_25670.
2. 2-Hydroxy-5-carboxymethylmuconate semialdehyde <=> 5-Carboxymethyl-2-hydroxymuconate. 2-Hydroxy-5-carboxymethylmuconate semialdehyde + NAD+ + H2O <=> 5-Carboxymethyl-2-hydroxymuconate + NADH + H+ (R04418, EC 1.2.1.60). Catalysed by 5-carboxymethyl-2-hydroxymuconic-semialdehyde dehydrogenase: CAK95_28345.
3. 5-Carboxymethyl-2-hydroxymuconate <=> 5-Carboxy-2-oxohept-3-enedioate (R04379, EC 5.3.3.10). Catalysed by 5-carboxymethyl-2-hydroxymuconate isomerase: CAK95_00955, CAK95_28340.
4. 5-Carboxy-2-oxohept-3-enedioate <=> 2-Hydroxyhepta-2,4-dienedioate. Reaction R04380. No gene is listed for this step.
5. 2-Hydroxyhepta-2,4-dienedioate <=> 2-Oxohept-3-enedioate. Reaction R04134. No gene is listed for this step.

Reaction sequence 85 (genes listed for only part of it):
1. Pyruvate <=> (R)-2-Methylmalate. Reaction R07399. No gene is listed for this step.
2. (R)-2-Methylmalate <=> 2-Methylmaleate. (R)-2-Methylmalate <=> 2-Methylmaleate + H2O (R03896, EC 4.2.1.35). Catalysed by 3-isopropylmalate/(R)-2-methylmalate dehydratase large subunit: CAK95_07665; 3-isopropylmalate/(R)-2-methylmalate dehydratase small subunit: CAK95_07705.
3. 2-Methylmaleate <=> D-erythro-3-Methylmalate. 2-Methylmaleate + H2O <=> D-erythro-3-Methylmalate (R03898, EC 4.2.1.35). Catalysed by 3-isopropylmalate/(R)-2-methylmalate dehydratase large subunit: CAK95_07665; 3-isopropylmalate/(R)-2-methylmalate dehydratase small subunit: CAK95_07705.
4. D-erythro-3-Methylmalate <=> 2-Oxobutanoate. 2-Oxobutanoate + CO2 + NADH + H+ <=> D-erythro-3-Methylmalate + NAD+ (R00994, EC 1.1.1.85). Catalysed by 3-isopropylmalate dehydrogenase: CAK95_07775.

Reaction sequence 86 (genes listed for only part of it):
1. Catechol <=> cis,cis-Muconate. Reaction R00817. No gene is listed for this step.
2. cis,cis-Muconate <=> (S)-5-Oxo-2,5-dihydrofuran-2-acetate (R06989, EC 5.5.1.1). Catalysed by muconate cycloisomerase: CAK95_05785.
3. (S)-5-Oxo-2,5-dihydrofuran-2-acetate <=> 2-Oxo-2,3-dihydrofuran-5-acetate (R06990, EC 5.3.3.4). Catalysed by muconolactone D-isomerase: CAK95_05790.
4. 2-Oxo-2,3-dihydrofuran-5-acetate <=> 3-Oxoadipate. 2-Oxo-2,3-dihydrofuran-5-acetate + H2O <=> 3-Oxoadipate (R02991, EC 3.1.1.24). Catalysed by 3-oxoadipate enol-lactonase: CAK95_01100, CAK95_08765, CAK95_14015, CAK95_16330, CAK95_20310, CAK95_27020, CAK95_28830.

Reaction sequence 87 (genes listed for only part of it):
1. Betaine <=> N,N-Dimethylglycine. Reaction R13016. No gene is listed for this step.
2. N,N-Dimethylglycine <=> Sarcosine. Reaction R01564 or R01565 or R13028. No gene is listed for this step.
3. Sarcosine <=> Glycine. Sarcosine + H2O + Oxygen <=> Glycine + Formaldehyde + Hydrogen peroxide (R00610, EC 1.5.3.1). Catalysed by sarcosine oxidase: CAK95_15800.
4. Glycine <=> L-Serine. Reaction R00945 (glyA), as in step 1 of reaction sequence 29.
5. L-Serine <=> Pyruvate. L-Serine <=> Pyruvate + Ammonia (R00220, EC 4.3.1.19). Catalysed by threonine dehydratase: CAK95_17950, CAK95_22360.

Reaction sequence 88 (genes listed for only part of it):
1. 5-(2-Hydroxyethyl)-4-methylthiazole <=> 4-Methyl-5-(2-phosphooxyethyl)thiazole. Reaction R04448. No gene is listed for this step.
2. New starting compound: 4-Amino-5-hydroxymethyl-2-methylpyrimidine <=> 4-Amino-2-methyl-5-(phosphooxymethyl)pyrimidine. ATP + 4-Amino-5-hydroxymethyl-2-methylpyrimidine <=> ADP + 4-Amino-2-methyl-5-(phosphooxymethyl)pyrimidine (R03471, EC 2.7.1.49). Catalysed by hydroxymethylpyrimidine/phosphomethylpyrimidine kinase: CAK95_17830.
3. 4-Amino-2-methyl-5-(phosphooxymethyl)pyrimidine <=> 4-Amino-5-hydroxymethyl-2-methylpyrimidine diphosphate. Reaction R04509 (CAK95_17830), as in step 7 of reaction sequence 70.
4. 4-Amino-5-hydroxymethyl-2-methylpyrimidine diphosphate + 4-Methyl-5-(2-phosphooxyethyl)thiazole <=> Thiamin monophosphate. 4-Amino-5-hydroxymethyl-2-methylpyrimidine diphosphate + 4-Methyl-5-(2-phosphooxyethyl)thiazole <=> Diphosphate + Thiamin monophosphate (R03223, EC 2.5.1.3). Catalysed by thiamine-phosphate pyrophosphorylase: CAK95_01915, CAK95_04165.

Reaction sequence 89 (genes listed for only part of it):
1. S,S-Dimethyl-beta-propiothetin <=> 3-(Methylthio)propanoate. Reaction R10333. No gene is listed for this step.
2. 3-(Methylthio)propanoate <=> 3-(Methylthio)propanoyl-CoA. ATP + 3-(Methylthio)propanoate + CoA <=> AMP + Diphosphate + 3-(Methylthio)propanoyl-CoA (R10820, EC 6.2.1.44). Catalysed by 3-(methylthio)propionyl---CoA ligase: CAK95_04325, CAK95_15795.
3. 3-(Methylthio)propanoyl-CoA <=> 3-(Methylthio)acryloyl-CoA. 3-(Methylthio)propanoyl-CoA + Acceptor <=> 3-(Methylthio)acryloyl-CoA + Reduced acceptor (R11130, EC 1.3.99.41). Catalysed by 3-(methylsulfanyl)propanoyl-CoA dehydrogenase: CAK95_00160, CAK95_05605.
4. 3-(Methylthio)acryloyl-CoA <=> Methanethiol + Acetaldehyde. 3-(Methylthio)acryloyl-CoA + 2 H2O <=> Acetaldehyde + Methanethiol + CoA + CO2 (R10936, EC 4.2.1.155). Catalysed by (methylthio)acryloyl-CoA hydratase: CAK95_06170, CAK95_14960.

Reaction sequence 90 (genes listed for only part of it):
1. 1,6-Anhydro-N-acetyl-beta-muramate <=> N-Acetylmuramic acid 6-phosphate. ATP + 1,6-Anhydro-N-acetyl-beta-muramate + H2O <=> ADP + N-Acetylmuramic acid 6-phosphate (R12755, EC 2.7.1.170). Catalysed by anhydro-N-acetylmuramic acid kinase: CAK95_24995.
2. N-Acetylmuramic acid 6-phosphate <=> N-Acetylmuramate. Reaction R11785. No gene is listed for this step.
3. N-Acetylmuramate <=> N-Acetylmuramic acid alpha-1-phosphate. N-Acetylmuramate + ATP <=> N-Acetylmuramic acid alpha-1-phosphate + ADP (R11024, EC 2.7.1.221). Catalysed by N-acetylmuramate 1-kinase: CAK95_11005.
4. N-Acetylmuramic acid alpha-1-phosphate <=> UDP-N-acetylmuramate. N-Acetylmuramic acid alpha-1-phosphate + UTP <=> UDP-N-acetylmuramate + Diphosphate (R11025, EC 2.7.7.99). Catalysed by N-acetyl-alpha-D-muramate 1-phosphate uridylyltransferase: CAK95_11000.

Reaction sequence 91 (genes listed for only part of it):
1. Dimethylallyl diphosphate + Isopentenyl diphosphate <=> Geranyl diphosphate. Dimethylallyl diphosphate + Isopentenyl diphosphate <=> Diphosphate + Geranyl diphosphate (R01658, EC 2.5.1.1). Catalysed by farnesyl diphosphate synthase: CAK95_10285.
2. Geranyl diphosphate + Isopentenyl diphosphate <=> trans,trans-Farnesyl diphosphate. Geranyl diphosphate + Isopentenyl diphosphate <=> Diphosphate + trans,trans-Farnesyl diphosphate (R02003, EC 2.5.1.10). Catalysed by farnesyl diphosphate synthase: CAK95_10285.
3. trans,trans-Farnesyl diphosphate + Isopentenyl diphosphate <=> Geranylgeranyl diphosphate. Reaction R02061. No gene is listed for this step.

Reaction sequence 92 (genes listed for only part of it):
1. L-Arginine <=> Agmatine. Reaction R00566. No gene is listed for this step.
2. Agmatine <=> Putrescine. Reaction R01157. No gene is listed for this step.
3. New starting compound: S-Adenosyl-L-methionine <=> S-Adenosylmethioninamine. S-Adenosyl-L-methionine + H+ <=> S-Adenosylmethioninamine + CO2 (R00178, EC 4.1.1.50). Catalysed by S-adenosylmethionine decarboxylase: CAK95_25640.
4. S-Adenosylmethioninamine + Putrescine <=> Spermidine. S-Adenosylmethioninamine + Putrescine <=> 5'-Methylthioadenosine + Spermidine (R01920, EC 2.5.1.16). Catalysed by spermidine synthase: CAK95_25635.

Reaction sequence 93 (genes listed for only part of it):
1. Sedoheptulose 7-phosphate <=> D-glycero-alpha-D-manno-Heptose 7-phosphate (R09769, EC 5.3.1.28). Catalysed by D-sedoheptulose 7-phosphate isomerase: CAK95_17575.
2. D-glycero-alpha-D-manno-Heptose 7-phosphate <=> D-glycero-alpha-D-manno-Heptose 1,7-bisphosphate. Reaction R09770. No gene is listed for this step.

Name of this pathway: Metabolic pathways - Pseudorhodoplanes sinuspersici
KEGG pathway psin01100
